ansatrienin biosynthesis in an organism or community that the file does not name
Subsystem of BU (cumbof/muODE), a genome-scale metabolic model of an organism or community that the file does not name. It holds 6 reactions and 3 genes.

1. alanine racemase, EC 5.1.1.10, 5.1.1.1
   L-Alanine <=> D-Alanine  (cytosol)
   Genes: CP102263_1_1567 or CP102263_1_1627 or CP102263_1_2575

2. glutamine racemase, EC 5.1.1.10, 5.1.1.1
   L-Glutamine <=> D-Glutamine  (cytosol)
   Genes: CP102263_1_1567 or CP102263_1_1627 or CP102263_1_2575

3. serine racemase, EC 5.1.1.10, 5.1.1.1
   L-Serine <=> D-Serine  (cytosol)
   Genes: CP102263_1_1567 or CP102263_1_1627 or CP102263_1_2575

4. ornithine racemase, EC 5.1.1.10, 5.1.1.1
   Ornithine <=> D-Ornithine  (cytosol)
   Genes: CP102263_1_1567 or CP102263_1_1627 or CP102263_1_2575

5. 2-Amino-3-mercaptopropionic acid racemase, EC 5.1.1.10, 5.1.1.1
   L-Cysteine <=> D-Cysteine  (cytosol)
   Genes: CP102263_1_1567 or CP102263_1_1627 or CP102263_1_2575

6. amino-acid racemase, EC 5.1.1.10, 5.1.1.1
   L-Amino acid <=> D-Amino acid  (cytosol)
   Genes: CP102263_1_1567 or CP102263_1_1627 or CP102263_1_2575

Genes: CP102263_1_1567, CP102263_1_1627, CP102263_1_2575